# Nitrogen cycle - Haemophilus influenzae F3031 (nontypeable)
KEGG pathway hif01310
Organism: Haemophilus influenzae F3031 (nontypeable) (Prokaryotes > Bacteria > other Gammaproteobacteria > Haemophilus)
Projected from a reference pathway through KEGG orthologs, so not all of it need apply to this organism.
Class: Pathway map

This map is essentially the same as map00910 Nitrogen metabolism, but an emphasis here is how chemical compounds are transformed as a biogeochemical cycle and how different microorganisms are involved in specific transformation processes represented by KEGG module M numbers. They include: nitrogen fixation of converting atmospheric nitrogen to ammonia by diazotrophs, such as Rhizobium and Klebsiella, nitrification or oxidation of ammonia to nitrite and nitrate by denitrifying bacteria, such as Nitrosospira, denitrification or reduction of nitrate ultimately to molecular nitrogen by denitrifying bacteria, such as Pseudomonas, dissimilatory nitrate reduction from nitrate to ammonia by many bacteria including Enterobacteria, and annamox or anaerobic ammonium oxidation for conversion of nitrite and ammonium ion directly to molecular nitrogen by certain Planctomycetota. In the nitrogen cycle, eukaryotes are involved only in the energy-consuming assimilatory nitrate reduction. More details of organism groups responsible for each transformation step can be viewed from Taxonomy mapping.

Dissimilatory nitrate reduction, nitrate => ammonia (module M00530, partly present):
1) Nitrate => Nitrite. Nitrite + Acceptor + H2O <=> Nitrate + Reduced acceptor (R00798, EC 1.7.99.-). Catalysed by nitrate reductase (cytochrome): HIBPF_02940; nitrate reductase (cytochrome), electron transfer subunit: HIBPF_02970. Alternatively: 2 Ferrocytochrome + Nitrate <=> 2 Ferricytochrome + Nitrite + H2O (R03071, EC 1.9.6.1). Catalysed by nitrate reductase (cytochrome): HIBPF_02940.
2) Nitrite => Ammonia. Ammonia + 2 H2O + 6 Ferricytochrome c <=> Nitrite + 6 Ferrocytochrome c + 6 H+ (R05712, EC 1.7.2.2). Catalysed by nitrite reductase (cytochrome c-552): HIBPF_11970.
